One subsystem of MAGs_co_9042 (ParkinsonLab/ChickenGIT_modeling), a genome-scale metabolic model of an organism or community that the file does not name: 8 reactions and 3 genes.

1. 4-hydroxybenzaldehyde:NAD+ oxidoreductase, EC 1.2.1.28
   H2O + NAD + p-Hydroxybenzaldehyde <-> 2 H+ + NADH + 4-Hydroxybenzoate  (cytosol)
   Genes: MAGs_co_9042_fna4_60698_59271
   KEGG R01293; MetaNetX MNXR105209

2. Benzaldehyde:NAD+ oxidoreductase, EC 1.2.1.28
   H2O + NAD + Benzaldehyde <-> 2 H+ + NADH + Benzoate  (cytosol)
   Genes: MAGs_co_9042_fna4_60698_59271
   KEGG R01419, R01486; MetaNetX MNXR96365

3. Phenylethylalcohol:NAD+ oxidoreductase, EC 1.1.1.1
   NAD + 2-phenylethanol <-> H+ + NADH + alpha-Tolualdehyde  (cytosol)
   Genes: MAGs_co_9042_fna4_63018_61900
   KEGG R02611; MetaNetX MNXR95722

4. 4-Hydroxyphenylethanol:NAD+ oxidoreductase, EC 1.1.1.1
   NAD + Tyrosol <-> H+ + NADH + 4-Hydroxyphenylacetaldehyde  (cytosol)
   Genes: MAGs_co_9042_fna4_63018_61900
   KEGG R04304; MetaNetX MNXR108795

5. p-Methylbenzaldehyde:NADP+ oxidoreductase, EC 1.2.1.7
   H2O + NADP + p-Tolualdehyde <-> 2 H+ + NADPH + Toluate  (cytosol)
   Genes: MAGs_co_9042_fna3_25036_23774 or MAGs_co_9042_fna4_60698_59271
   KEGG R05289; MetaNetX MNXR109459

6. rxn03934, EC 1.2.1.7
   H2O + NADP + o-Tolualdehyde <-> 2 H+ + NADPH + o-Toluate  (cytosol)
   Genes: MAGs_co_9042_fna3_25036_23774 or MAGs_co_9042_fna4_60698_59271
   KEGG R05663; MetaNetX MNXR109745

7. rxn03935, EC 1.2.1.7
   H2O + NADP + m-Tolualdehyde <-> 2 H+ + NADPH + m-toluate  (cytosol)
   Genes: MAGs_co_9042_fna3_25036_23774 or MAGs_co_9042_fna4_60698_59271
   KEGG R05664; MetaNetX MNXR109746

8. 3-hydroxybenzaldehyde:NAD+ oxidoreductase, EC 1.2.1.28
   H2O + NAD + 3-Hydroxybenzaldehyde <-> 2 H+ + NADH + 3-Hydroxybenzoate  (cytosol)
   Genes: MAGs_co_9042_fna4_60698_59271
   KEGG R07667; MetaNetX MNXR111262

Genes: MAGs_co_9042_fna4_60698_59271, MAGs_co_9042_fna4_63018_61900, MAGs_co_9042_fna3_25036_23774

Subsystem: 1,3-dimethylbenzene degradation to 3-methylbenzoate